Alternate Carbon Metabolism in Escherichia coli str. K-12 substr. MG1655
Subsystem of tsampler (dmccloskey/thermodynamics), a genome-scale metabolic model of Escherichia coli str. K-12 substr. MG1655. It holds 6 reactions and 11 genes.

1. arabinose-5-phosphate isomerase, EC 5.3.1.13
   D-Ribulose 5-phosphate [cytosol] → D-Arabinose 5-phosphate [cytosol] + A5PISO_plus
   Genes: kdsD [b3197] or gutQ [b2708]

2. Glycolate oxidase
   Ubiquinone-8 [cytosol] + Glycolate [cytosol] → Ubiquinol-8 [cytosol] + Glyoxylate [cytosol] + GLYCTO2_plus
   Genes: glcD [b2979] and glcF [b4467] and glcE [b4468]

3. glycerol kinase, EC 2.7.1.30
   ATP [cytosol] + Glycerol [cytosol] → ADP [cytosol] + H+ [cytosol] + Glycerol 3-phosphate [cytosol] + GLYK_plus
   Genes: glpK [b3926]

4. G3PD2_reverse
   NADPH [cytosol] + H+ [cytosol] + Dihydroxyacetone phosphate [cytosol] → NADP+ [cytosol] + Glycerol 3-phosphate [cytosol] + G3PD2_reverse_plus
   Genes: gpsA [b3608]

5. PGMT_reverse
   D-Glucose 6-phosphate [cytosol] → D-Glucose 1-phosphate [cytosol] + PGMT_reverse_plus
   Genes: yqaB [b2690] or pgm [b0688]

6. PPM_reverse
   alpha-D-Ribose 5-phosphate [cytosol] → alpha-D-Ribose 1-phosphate [cytosol] + PPM_reverse_plus
   Genes: yhfW [b3380] or deoB [b4383]

Genes: kdsD, gutQ, glcD, glcF, glcE, glpK, gpsA, yqaB, pgm, yhfW, deoB